Lactobacillus acidophilus DSM 20242 (Tjmoutinho/Lactobacillus): Anthocyanin biosynthesis
Organism: Lactobacillus acidophilus DSM 20242
6 reactions and 1 gene.
The model file names no subsystems; reactions are grouped by the subsystem or pathway that their identifiers have in BiGG, VMH, KEGG or MetaCyc, so a group may be only a fragment of its pathway.

- 4-Coumaroyl-CoA + Pelargonin <=> CoA + Pelargonidin 3-O-beta-D-glucoside 5-O-(6-coumaroyl-beta-D-glucoside) in the cytosol. hydroxycinnamoyl-CoA:anthocyanidin 3,5-diglucoside 5-O-glucoside-6'''-O-hydroxycinnamoyltransferase (EC 2.3.1.153), encoded by 1226679_._3_._peg_._1783.
- Caffeoyl-CoA + Cyanin <=> CoA + Cyanidin 3-glucoside 5-caffeoylglucoside in the cytosol. hydroxycinnamoyl-CoA:anthocyanidin 3,5-diglucoside 5-O-glucoside-6'''-O-hydroxycinnamoyltransferase (EC 2.3.1.153), encoded by 1226679_._3_._peg_._1783.
- Caffeoyl-CoA + Delphin <=> CoA + Delphinidin 3-glucoside 5-caffoyl-glucoside in the cytosol. hydroxycinnamoyl-CoA:anthocyanidin 3,5-diglucoside 5-O-glucoside-6'''-O-hydroxycinnamoyltransferase (EC 2.3.1.153), encoded by 1226679_._3_._peg_._1783.
- 4-Coumaroyl-CoA + Delphin <=> CoA + Delphinidin 3-O-beta-D-glucoside 5-O-(6-coumaroyl-beta-D-glucoside) in the cytosol. hydroxycinnamoyl-CoA:anthocyanidin 3,5-diglucoside 5-O-glucoside-6'''-O-hydroxycinnamoyltransferase (EC 2.3.1.153), encoded by 1226679_._3_._peg_._1783.
- Caffeoyl-CoA + Pelargonin <=> CoA + Pelargonidin 3-glucoside 5-caffeoylglucoside in the cytosol. hydroxycinnamoyl-CoA:anthocyanidin 3,5-diglucoside 5-O-glucoside-6'''-O-hydroxycinnamoyltransferase (EC 2.3.1.153), encoded by 1226679_._3_._peg_._1783.
- 4-Coumaroyl-CoA + Cyanin <=> CoA + Cyanidin 3-O-beta-D-glucoside 5-O-(6-coumaroyl-beta-D-glucoside) in the cytosol. hydroxycinnamoyl-CoA:anthocyanidin 3,5-diglucoside 5-O-glucoside-6'''-O-hydroxycinnamoyltransferase (EC 2.3.1.153), encoded by 1226679_._3_._peg_._1783.